# De Novo Triacylglycerol Biosynthesis TG(18:0/18:1(11Z)/22:4(7Z,10Z,13Z,16Z)) (SMP0065838, PW066848)

Organism: Mus musculus
Category: Metabolic

## Description
A triglyceride (TG, triacylglycerol, TAG, or triacylglyceride) is an ester derived from glycerol and three fatty acids. Triglycerides are the main constituents of body fat in humans and other animals, as well as vegetable fat. They are also present in the blood to enable the bidirectional transference of adipose fat and blood glucose from the liver, and are a major component of human skin oils (Wikipedia). De novo biosynthesis of triglycerides is also known as the phosphatidic acid pathway, and it is mainly associated with the liver and adipose tissue. All membrane-localized enzymes are coloured dark green in the image. First, dihydroxyacetone phosphate (or glycerone phosphate) from glycolysis is used by the cytosolic enzyme glycerol-3-phosphate dehydrogenase [NAD(+)] to synthesize sn-glycerol 3-phosphate. Second, the mitochondrial outer membrane enzyme glycerol-3-phosphate acyltransferase esterifies an acyl-group to the sn-1 position of sn-glycerol 3-phosphate to form 1-acyl-sn-glycerol 3-phosphate (lysophosphatidic acid or LPA). The next three steps are localized to the endoplasmic reticulum membrane. The enzyme 1-acyl-sn-glycerol-3-phosphate acyltransferase converts LPA into phosphatidic acid (1,2-diacyl-sn-glycerol 3-phosphate) by esterifying an acyl-group to the sn-2 position of the glycerol backbone. Next, magnesium-dependent phosphatidate phosphatase catalyzes the conversion of phosphatidic acid into diacylglycerol. Last, the enzyme diacylglycerol O-acyltransferase synthesizes triacylglycerol from diacylglycerol and a fatty acyl-CoA.

## Proteins
Diacylglycerol O-acyltransferase 1 (Dgat1, Q9Z2A7); Glycerol-3-phosphate acyltransferase 1, mitochondrial (Gpam, Q61586); Phosphatidate phosphatase LPIN1 (Lpin1, Q91ZP3); 1-acyl-sn-glycerol-3-phosphate acyltransferase beta (Agpat2, Q8K3K7); Glycerol-3-phosphate dehydrogenase [NAD(+)], cytoplasmic (Gpd1, P13707)

## Metabolites
Adrenoyl-CoA; Coenzyme A; DG(18:0/18:1(11Z)/0:0); Dihydroxyacetone phosphate; Glycerol 3-phosphate; Hydrogen Ion; LPA(18:0/0:0); NAD; NADH; PA(18:0/18:1(11Z)); Phosphate; Stearoyl-CoA; TG(18:0/18:1(11Z)/22:4(7Z,10Z,13Z,16Z)); Water; cis-Vaccenoyl-CoA

## Reactions and transport
1. NADH + Dihydroxyacetone phosphate + Hydrogen Ion => NAD + Glycerol 3-phosphate; catalyst: Glycerol-3-phosphate dehydrogenase [NAD(+)], cytoplasmic (Gpd1)
2. Stearoyl-CoA + Glycerol 3-phosphate => Coenzyme A + LPA(18:0/0:0); catalyst: Glycerol-3-phosphate acyltransferase 1, mitochondrial (Gpam)
3. Transport: LPA(18:0/0:0) [Mitochondrial Outer Membrane] => LPA(18:0/0:0) [Endoplasmic Reticulum Membrane]
4. LPA(18:0/0:0) + cis-Vaccenoyl-CoA => Coenzyme A + PA(18:0/18:1(11Z)); catalyst: 1-acyl-sn-glycerol-3-phosphate acyltransferase beta (Agpat2)
5. Water + PA(18:0/18:1(11Z)) => DG(18:0/18:1(11Z)/0:0) + Phosphate; catalyst: Phosphatidate phosphatase LPIN1 (Lpin1)
6. DG(18:0/18:1(11Z)/0:0) + Adrenoyl-CoA => Coenzyme A + TG(18:0/18:1(11Z)/22:4(7Z,10Z,13Z,16Z)); catalyst: Diacylglycerol O-acyltransferase 1 (Dgat1)

## Linked pathways
Glycolysis via Dihydroxyacetone phosphate